SRR9205931.asm1 (Gibbons-Lab/2021_microbiome_course_data): Membrane Lipid Metabolism
Organism: an organism or community that the file does not name
38 reactions and 13 genes.
The model file names no subsystems; reactions are grouped by the subsystem or pathway that their identifiers have in BiGG, VMH, KEGG or MetaCyc, so a group may be only a fragment of its pathway.

1. Acyl-CoA dehydrogenase (hexanoyl-CoA), EC 1.3.99.3
   FAD + Hexanoyl-CoA (n-C6:0CoA) <-> FADH2 + Trans-Hex-2-enoyl-CoA  (cytosol)
   Genes: k141_42_81
   MetaNetX MNXR95303

2. 3-hydroxyacyl-CoA dehydratase (3-hydroxyhexanoyl-CoA), EC 4.2.1.17, 4.2.1.74
   (S)-3-Hydroxyhexanoyl-CoA <-> H2O + Trans-Hex-2-enoyl-CoA  (cytosol)
   Genes: k141_52_9
   Rhea 30547, 30548; KEGG R04749; MetaNetX MNXR97886

3. Acyl-CoA dehydrogenase (octanoyl-CoA), EC 1.3.3.6, 1.3.8.7, 1.3.8.8, 1.3.99.-, 1.3.99.3
   FAD + Octanoyl-CoA (n-C8:0CoA) <-> FADH2 + Trans-Oct-2-enoyl-CoA  (cytosol)
   Genes: k141_42_81
   Rhea 30943, 30944; KEGG R03777; MetaNetX MNXR95304

4. 3-hydroxyacyl-CoA dehydratase (3-hydroxyoctanoyl-CoA), EC 4.2.1.17, 4.2.1.74
   (S)-3-Hydroxyoctanoyl-CoA <-> H2O + Trans-Oct-2-enoyl-CoA  (cytosol)
   Genes: k141_52_9
   Rhea 31199, 31200; KEGG R04746; MetaNetX MNXR97888

5. Acyl-CoA dehydrogenase (decanoyl-CoA), EC 1.3.99.3
   Decanoyl-CoA (n-C10:0CoA) + FAD <-> Trans-Dec-2-enoyl-CoA + FADH2  (cytosol)
   Genes: k141_42_81
   MetaNetX MNXR95298

6. 3-hydroxyacyl-CoA dehydratase (3-hydroxydecanoyl-CoA), EC 4.2.1.17, 4.2.1.74
   (S)-3-Hydroxydecanoyl-CoA <-> Trans-Dec-2-enoyl-CoA + H2O  (cytosol)
   Genes: k141_52_9
   Rhea 31191, 31192; KEGG R04744; MetaNetX MNXR97889

7. Acyl-CoA dehydrogenase (dodecanoyl-CoA), EC 1.3.3.6, 1.3.8.7, 1.3.8.8, 1.3.99.-, 1.3.99.3
   Dodecanoyl-CoA (n-C12:0CoA) + FAD <-> Trans-Dodec-2-enoyl-CoA + FADH2  (cytosol)
   Genes: k141_42_81
   Rhea 31039, 31040; KEGG R03857; MetaNetX MNXR95299

8. 3-hydroxyacyl-CoA dehydratase (3-hydroxydodecanoyl-CoA), EC 4.2.1.17, 4.2.1.74
   (S)-3-Hydroxydodecanoyl-CoA <-> Trans-Dodec-2-enoyl-CoA + H2O  (cytosol)
   Genes: k141_52_9
   Rhea 31075, 31076; KEGG R04170; MetaNetX MNXR97890

9. Acyl-CoA dehydrogenase (tetradecanoyl-CoA), EC 1.3.3.6, 1.3.8.7, 1.3.8.8, 1.3.8.9, 1.3.99.-, 1.3.99.3
   FAD + Tetradecanoyl-CoA (n-C14:0CoA) <-> FADH2 + Trans-Tetradec-2-enoyl-CoA  (cytosol)
   Genes: k141_42_81
   Rhea 28358, 28359; KEGG R03990; MetaNetX MNXR95300

10. 3-cis-2-trans-enoyl-CoA isomerase, EC 5.3.3.8
   Tetradecenoyl-CoA (n-C14:1CoA) <-> Trans-Tetradec-2-enoyl-CoA  (cytosol)
   Genes: k141_52_9
   MetaNetX MNXR96940

11. 3-hydroxyacyl-CoA dehydratase (3-hydroxytetradecanoyl-CoA), EC 4.2.1.17, 4.2.1.74
   (S)-3-Hydroxytetradecanoyl-CoA <-> H2O + Trans-Tetradec-2-enoyl-CoA  (cytosol)
   Genes: k141_52_9
   Rhea 31171, 31172; KEGG R04740; MetaNetX MNXR97891

12. Acyl-CoA dehydrogenase (octadecanoyl-CoA)
   FAD + Stearoyl-CoA (n-C18:0CoA) <-> FADH2 + Trans-Octadec-2-enoyl-CoA  (cytosol)
   Genes: k141_42_81
   Rhea 40843, 40844; MetaNetX MNXR95317

13. 3-cis-2-trans-enoyl-CoA isomerase, EC 5.3.3.8
   Octadecenoyl-CoA (n-C18:1CoA) <-> Trans-Octadec-2-enoyl-CoA  (cytosol)
   Genes: k141_52_9
   MetaNetX MNXR96942

14. 3-hydroxyacyl-CoA dehydratase (3-hydroxyoctadecanoyl-CoA), EC 4.2.1.134, 4.2.1.17
   (S)-3-Hydroxyoctadecanoyl-CoA <-> H2O + Trans-Octadec-2-enoyl-CoA  (cytosol)
   Genes: k141_52_9
   MetaNetX MNXR97893

15. 3-cis-2-trans-enoyl-CoA isomerase, EC 5.3.3.8
   Hexadecenoyl-CoA (n-C16:1CoA) <-> Trans-Hexadec-2-enoyl-CoA  (cytosol)
   Genes: k141_52_9
   MetaNetX MNXR96941

16. Acyl-CoA dehydrogenase (hexadecanoyl-CoA), EC 1.3.3.6, 1.3.8.7, 1.3.8.8, 1.3.8.9, 1.3.99.-, 1.3.99.3
   FAD + Palmitoyl-CoA (n-C16:0CoA) <-> FADH2 + Trans-Hexadec-2-enoyl-CoA  (cytosol)
   Genes: k141_42_81
   Rhea 30747, 30748; KEGG R01279; MetaNetX MNXR95301

17. 3-hydroxyacyl-CoA dehydratase (3-hydroxyhexadecanoyl-CoA), EC 4.2.1.17, 4.2.1.74
   (S)-3-Hydroxyhexadecanoyl-CoA <-> H2O + Trans-Hexadec-2-enoyl-CoA  (cytosol)
   Genes: k141_52_9
   Rhea 31163, 31164; KEGG R04738; MetaNetX MNXR97892

18. 3-hydroxyacyl-CoA dehydrogenase (3-oxohexanoyl-CoA), EC 1.1.1.211, 1.1.1.35
   (S)-3-Hydroxyhexanoyl-CoA + NAD+ -> 3-Oxohexanoyl-CoA + H+ + NADH  (cytosol)
   Genes: k141_15_24
   Rhea 31143, 31144; KEGG R04748; MetaNetX MNXR100543

19. Acetyl-CoA C-acyltransferase (butanoyl-CoA) (r), EC 2.3.1.16, 2.3.1.9
   Acetyl-CoA + Butanoyl-CoA <-> 3-Oxohexanoyl-CoA + CoA  (cytosol)
   Rhea 31111, 31112; KEGG R01177; MetaNetX MNXR95196

20. 3-hydroxyacyl-CoA dehydrogenase (3-oxooctanoyl-CoA), EC 1.1.1.211, 1.1.1.35
   (S)-3-Hydroxyoctanoyl-CoA + NAD+ -> 3-Oxooctanoyl-CoA + H+ + NADH  (cytosol)
   Genes: k141_15_24
   Rhea 31195, 31196; KEGG R04745; MetaNetX MNXR100544

21. 3-hydroxyacyl-CoA dehydrogenase (3-oxodecanoyl-CoA), EC 1.1.1.211, 1.1.1.35
   (S)-3-Hydroxydecanoyl-CoA + NAD+ -> 3-Oxodecanoyl-CoA + H+ + NADH  (cytosol)
   Genes: k141_15_24
   Rhea 31187, 31188; KEGG R04743; MetaNetX MNXR100545

22. Acetyl-CoA C-acyltransferase (octanoyl-CoA) (r), EC 2.3.1.16, 2.3.1.9
   Acetyl-CoA + Octanoyl-CoA (n-C8:0CoA) <-> 3-Oxodecanoyl-CoA + CoA  (cytosol)
   Rhea 31087, 31088; KEGG R03778; MetaNetX MNXR95198

23. 3-hydroxyacyl-CoA dehydrogenase (3-oxododecanoyl-CoA), EC 1.1.1.211, 1.1.1.35
   (S)-3-Hydroxydodecanoyl-CoA + NAD+ -> 3-Oxododecanoyl-CoA + H+ + NADH  (cytosol)
   Genes: k141_15_24
   Rhea 31179, 31180; KEGG R04741; MetaNetX MNXR100546

24. 3-hydroxyacyl-CoA dehydrogenase (3-oxotetradecanoyl-CoA), EC 1.1.1.211, 1.1.1.35
   (S)-3-Hydroxytetradecanoyl-CoA + NAD+ -> 3-Oxotetradecanoyl-CoA + H+ + NADH  (cytosol)
   Genes: k141_15_24
   Rhea 31167, 31168; KEGG R04739; MetaNetX MNXR100547

25. 3-hydroxyacyl-CoA dehydrogenase (3-oxohexadecanoyl-CoA), EC 1.1.1.211, 1.1.1.35
   (S)-3-Hydroxyhexadecanoyl-CoA + NAD+ -> 3-Oxohexadecanoyl-CoA + H+ + NADH  (cytosol)
   Genes: k141_15_24
   Rhea 31159, 31160; KEGG R04737; MetaNetX MNXR100548

26. Acetyl-CoA C-acyltransferase (tetradecanoyl-CoA) (r), EC 2.3.1.155, 2.3.1.16, 2.3.1.9
   Acetyl-CoA + Tetradecanoyl-CoA (n-C14:0CoA) <-> 3-Oxohexadecanoyl-CoA + CoA  (cytosol)
   Rhea 18161, 18162; KEGG R03991; MetaNetX MNXR95203

27. 3-hydroxyacyl-CoA dehydrogenase (3-oxooctadecanoyl-CoA), EC 1.1.1.35
   (S)-3-Hydroxyoctadecanoyl-CoA + NAD+ -> 3-Oxooctadecanoyl-CoA + H+ + NADH  (cytosol)
   Genes: k141_52_9
   MetaNetX MNXR100549

28. Acetyl-CoA acyltransferase (hexadecanoyl-CoA), (r)
   3-Oxooctadecanoyl-CoA + CoA <-> Acetyl-CoA + Palmitoyl-CoA (n-C16:0CoA)  (cytosol)
   Rhea 35279, 35280; MetaNetX MNXR95204

29. Acetyl-CoA carboxylase, EC 6.4.1.2
   Acetyl-CoA + ATP + Bicarbonate -> ADP + H+ + Malonyl CoA + Phosphate  (cytosol)
   Genes: k141_25_132 or k141_43_45 or k141_43_47 or k141_68_162 or k141_68_164 or (k141_43_47 and k141_68_164) or (k141_68_162 and k141_68_164) or (k141_43_47 and k141_68_162 and k141_68_164)
   Rhea 11308, 11309; KEGG R00742; MetaNetX MNXR95219

30. Malonyl-CoA-ACP transacylase, EC 2.3.1.-, 2.3.1.0, 2.3.1.39, 2.3.1.85, 2.3.1.86
   Acyl carrier protein + Malonyl CoA <-> CoA + Malonyl-[acyl-carrier protein]  (cytosol)
   Genes: k141_39_52 or (k141_39_52 and k141_74_98)
   KEGG R01626; MetaNetX MNXR101421

31. Acetyl-CoA C-acyltransferase (3-oxovaleryl-CoA)
   Acetyl-CoA + Propanoyl-CoA <-> 3-Ocopentanoyl-CoA + CoA  (cytosol)
   MetaNetX MNXR105195

32. 3-hydroxyacyl-CoA dehydrogenase (3-hydroxyacyl-CoA dehydrogenase (3-oxovaleryl-CoA))
   3-Ocopentanoyl-CoA + H+ + NADH <-> 3-Hydroxypentoyl-CoA + NAD+  (cytosol)
   Genes: k141_15_24
   MetaNetX MNXR100745

33. 3-hydroxyacyl-CoA dehydratase (3-hydroxypentanoyl-CoA)
   3-Hydroxypentoyl-CoA <-> H2O + Pent-2-enoyl-CoA  (cytosol)
   Genes: k141_52_9
   MetaNetX MNXR105198

34. Acyl-CoA dehydrogenase (butanoyl-CoA), EC 1.3.3.6, 1.3.8.1, 1.3.8.7, 1.3.99.-, 1.3.99.3
   Butanoyl-CoA + FAD -> Crotonoyl-CoA + FADH2  (cytosol)
   Genes: k141_42_81
   Rhea 24004, 24005; KEGG R01175; MetaNetX MNXR95302

35. Acyl-CoA dehydrogenase (butanoyl-CoA)
   Crotonoyl-CoA + FADH2 -> Butanoyl-CoA + FAD  (cytosol)
   Genes: k141_42_79 or k141_42_80 or k141_42_81

36. 3-hydroxyacyl-CoA dehydratase (3-hydroxybutanoyl-CoA), EC 4.2.1.150, 4.2.1.17, 4.2.1.55
   (S)-3-Hydroxybutanoyl-CoA <-> Crotonoyl-CoA + H2O  (cytosol)
   Genes: k141_52_9
   Rhea 26558, 26559; KEGG R03026; MetaNetX MNXR97883

37. 3-hydroxyacyl-CoA dehydrogenase (acetoacetyl-CoA), EC 1.1.1.35
   Acetoacetyl-CoA + H+ + NADH <-> (S)-3-Hydroxybutanoyl-CoA + NAD+  (cytosol)
   Genes: k141_4_18
   Rhea 30799, 30800; KEGG R01975; MetaNetX MNXR100541

38. 3-hydroxyacyl-CoA dehydrogenase (acetoacetyl-CoA), EC 1.1.1.35
   (S)-3-Hydroxybutanoyl-CoA + NAD+ -> Acetoacetyl-CoA + H+ + NADH  (cytosol)
   Genes: k141_15_24
   Rhea 30799, 30800; KEGG R01975; MetaNetX MNXR100541